TBE6-bin-02 (celawson87/reverseEcology): Anthocyanin biosynthesis
Organism: an organism or community that the file does not name
6 reactions and 1 gene.
The model file names no subsystems; reactions are grouped by the subsystem or pathway that their identifiers have in BiGG, VMH, KEGG or MetaCyc, so a group may be only a fragment of its pathway.

1. hydroxycinnamoyl CoA anthocyanidin 3 5 diglucoside 5 O glucoside 6 O hydroxycinnamoyltransferase, EC 2.3.1.153
   4-Coumaroyl-CoA + Pelargonin <-> CoA + Pelargonidin 3-O-beta-D-glucoside 5-O-(6-coumaroyl-beta-D-glucoside)  (cytosol)
   Genes: TBE6-bin-02_CDS_5786

2. hydroxycinnamoyl CoA anthocyanidin 3 5 diglucoside 5 O glucoside 6 O hydroxycinnamoyltransferase, EC 2.3.1.153
   Caffeoyl-CoA + Cyanin <-> CoA + Cyanidin 3-glucoside 5-caffeoylglucoside  (cytosol)
   Genes: TBE6-bin-02_CDS_5786

3. hydroxycinnamoyl CoA anthocyanidin 3 5 diglucoside 5 O glucoside 6 O hydroxycinnamoyltransferase, EC 2.3.1.153
   Caffeoyl-CoA + Delphin <-> CoA + Delphinidin 3-glucoside 5-caffoyl-glucoside  (cytosol)
   Genes: TBE6-bin-02_CDS_5786

4. hydroxycinnamoyl CoA anthocyanidin 3 5 diglucoside 5 O glucoside 6 O hydroxycinnamoyltransferase, EC 2.3.1.153
   4-Coumaroyl-CoA + Delphin <-> CoA + Delphinidin 3-O-beta-D-glucoside 5-O-(6-coumaroyl-beta-D-glucoside)  (cytosol)
   Genes: TBE6-bin-02_CDS_5786

5. hydroxycinnamoyl CoA anthocyanidin 3 5 diglucoside 5 O glucoside 6 O hydroxycinnamoyltransferase, EC 2.3.1.153
   Caffeoyl-CoA + Pelargonin <-> CoA + Pelargonidin 3-glucoside 5-caffeoylglucoside  (cytosol)
   Genes: TBE6-bin-02_CDS_5786

6. hydroxycinnamoyl CoA anthocyanidin 3 5 diglucoside 5 O glucoside 6 O hydroxycinnamoyltransferase, EC 2.3.1.153
   4-Coumaroyl-CoA + Cyanin <-> CoA + Cyanidin 3-O-beta-D-glucoside 5-O-(6-coumaroyl-beta-D-glucoside)  (cytosol)
   Genes: TBE6-bin-02_CDS_5786